One subsystem of JX_bin_19_pep (JianfengLiu1/Biohydrogen_GEMs_iMeta), a genome-scale metabolic model of an organism or community that the file does not name: 28 reactions and 24 genes.
The model file names no subsystems; reactions are grouped by the subsystem or pathway that their identifiers have in BiGG, VMH, KEGG or MetaCyc, so a group may be only a fragment of its pathway.

reaction | equation | compartment | EC | gene rule | PMID
3,5-cyclic-nucleotide phosphodiesterase | Cyclic diguanosine monophosphate + H2O => 5-Phosphoguanylyl(3->5)guanosine + H+ | cytosol | - | JX_bin_19_GM000168 or JX_bin_19_GM000487 or JX_bin_19_GM000700 or JX_bin_19_GM000727 or JX_bin_19_GM000987 | -
Deoxyribose-phosphate aldolase | 2-Deoxy-D-ribose 5-phosphate => Acetaldehyde + Glyceraldehyde 3-phosphate | cytosol | 4.1.2.4 | JX_bin_19_GM000423 | -
D-fructose 1-phosphate phosphatase | D-Fructose 1-phosphate + H2O => D-Fructose + Phosphate | cytosol | - | JX_bin_19_GM000619 | -
Fructose-1-phosphate kinase | ATP + D-Fructose 1-phosphate => ADP + D-Fructose 1,6-bisphosphate + H+ | cytosol | 2.7.1.56 | JX_bin_19_GM000991 | -
A-galactosidase (melibiose) | H2O + Melibiose => D-Galactose + D-Glucose | cytosol | 3.2.1.22 | JX_bin_19_GM000343 | -
Galactokinase | ATP + D-Galactose <=> ADP + Alpha-D-Galactose 1-phosphate + H+ | cytosol | 2.7.1.6 | JX_bin_19_GM000294 | -
UDPglucose--hexose-1-phosphate uridylyltransferase | Alpha-D-Galactose 1-phosphate + UDPglucose <=> D-Glucose 1-phosphate + UDPgalactose | cytosol | 2.7.7.12 | - | -
Phosphoglucomutase | D-Glucose 1-phosphate <=> D-Glucose 6-phosphate | cytosol | 5.4.2.2, 5.4.2.5, 5.4.2.8 | JX_bin_19_GM000497 or JX_bin_19_GM000731 | -
UDPglucose 4-epimerase | UDPglucose <=> UDPgalactose | cytosol | 5.1.3.2 | JX_bin_19_GM000295 | -
Methylmalonyl-CoA decarboxylase | H+ + (S)-Methylmalonyl-CoA => CO2 + Propanoyl-CoA | cytosol | 4.1.1.41, 4.1.1.9 | - | -
Phosphate acetyltransferase | Phosphate + Propanoyl-CoA => CoA + Propanoyl phosphate | cytosol | 2.3.1.222, 2.3.1.8 | JX_bin_19_GM000480 | -
Propionate kinase | ADP + Propanoyl phosphate <=> ATP + Propionate (n-C3:0) | cytosol | 2.7.2.15 | JX_bin_19_GM000481 | -
2-Oxobutanoate formate lyase | 2-Oxobutanoate + CoA => Formate + Propanoyl-CoA | cytosol | 2.3.1.54 | JX_bin_19_GM001111 or JX_bin_19_GM001114 or (JX_bin_19_GM001111 and JX_bin_19_GM001114) or (JX_bin_19_GM001113 and JX_bin_19_GM001114) | -
Phosphomannomutase | D-Mannose 1-phosphate <=> D-Mannose 6-phosphate | cytosol | 5.4.2.8 | JX_bin_19_GM000811 | -
Mannose-6-phosphate isomerase | D-Mannose 6-phosphate <=> D-Fructose 6-phosphate | cytosol | 5.3.1.8 | JX_bin_19_GM000124 | -
D-fructose 6-phosphate phosphatase | D-Fructose 6-phosphate + H2O => D-Fructose + Phosphate | cytosol | - | JX_bin_19_GM000619 | -
Phosphopentomutase | Alpha-D-Ribose 1-phosphate <=> Alpha-D-Ribose 5-phosphate | cytosol | 5.4.2.2, 5.4.2.7 | JX_bin_19_GM000235 | -
Amylomaltase (maltotriose) | Maltose + Maltotriose => D-Glucose + Maltotetraose | cytosol | 2.4.1.25 | JX_bin_19_GM000721 | -
Amylomaltase (maltotetraose) | Maltose + Maltotetraose => D-Glucose + Maltopentaose | cytosol | 2.4.1.25 | JX_bin_19_GM000721 | -
Amylomaltase (maltopentaose) | Maltose + Maltopentaose => D-Glucose + Maltohexaose | cytosol | 2.4.1.25 | JX_bin_19_GM000721 | -
Amylomaltase (maltohexaose) | Maltose + Maltohexaose => D-Glucose + Maltoheptaose | cytosol | 2.4.1.25 | JX_bin_19_GM000721 | -
Maltodextrin glucosidase (maltoheptaose) | H2O + Maltoheptaose => D-Glucose + Maltohexaose | cytosol | 3.2.1.20 | JX_bin_19_GM000343 | -
Maltodextrin glucosidase (maltohexaose) | H2O + Maltohexaose => D-Glucose + Maltopentaose | cytosol | 3.2.1.20 | JX_bin_19_GM000343 | -
Maltodextrin glucosidase (maltopentaose) | H2O + Maltopentaose => D-Glucose + Maltotetraose | cytosol | 3.2.1.20, 3.2.1.74 | JX_bin_19_GM000343 | -
Maltodextrin glucosidase (maltotetraose) | H2O + Maltotetraose => D-Glucose + Maltotriose | cytosol | - | JX_bin_19_GM000343 | -
Maltodextrin glucosidase (maltotriose) | H2O + Maltotriose => D-Glucose + Maltose | cytosol | 3.2.1.20 | JX_bin_19_GM000343 | -
Phenylacetate-CoA ligase | ATP + CoA + Phenylacetic acid => AMP + Phenylacetyl-CoA + Diphosphate | cytosol | 6.2.1.30 | JX_bin_19_GM000394 or JX_bin_19_GM001035 | -
Phenylacetyl-CoA thioesterase | H2O + Phenylacetyl-CoA => CoA + H+ + Phenylacetic acid | cytosol | - | - | -

Subsystem: Alternate Carbon Metabolism